A KEGG organism pathway
Organism: Paracidovorax avenae (Prokaryotes > Bacteria > Betaproteobacteria > Paracidovorax)
Projected from a reference pathway through KEGG orthologs, so not all of it need apply to this organism.

## Reaction sequence 1 (genes listed for only part of it)
1. Catechol => cis,cis-Muconate. Reaction R00817. No gene is listed for this step.
2. cis,cis-Muconate <=> (S)-5-Oxo-2,5-dihydrofuran-2-acetate (R06989, EC 5.5.1.1). Catalysed by muconate cycloisomerase: Acav_0245.
3. (S)-5-Oxo-2,5-dihydrofuran-2-acetate <=> 2-Oxo-2,3-dihydrofuran-5-acetate (R06990, EC 5.3.3.4). Catalysed by muconolactone D-isomerase: Acav_3835.
4. 2-Oxo-2,3-dihydrofuran-5-acetate => 3-Oxoadipate. 2-Oxo-2,3-dihydrofuran-5-acetate + H2O <=> 3-Oxoadipate (R02991, EC 3.1.1.24). Catalysed by 3-oxoadipate enol-lactonase: Acav_3840.

## Further reactions
* 2-Hydroxymuconate semialdehyde => 2-Hydroxymuconate. 2-Hydroxymuconate semialdehyde + NAD+ + H2O <=> 2-Hydroxymuconate + NADH + H+ (R02762, EC 1.2.1.85). Catalysed by aminomuconate-semialdehyde/2-hydroxymuconate-6-semialdehyde dehydrogenase: Acav_3012.
* 2-Hydroxymuconate <=> gamma-Oxalocrotonate (R03966, EC 5.3.2.6). Catalysed by 4-oxalocrotonate tautomerase: Acav_0466, Acav_3334.
* 2-Hydroxy-2,4-pentadienoate => 4-Hydroxy-2-oxopentanoate. 2-Hydroxy-2,4-pentadienoate + H2O <=> 4-Hydroxy-2-oxopentanoate (R02601, EC 4.2.1.80). Catalysed by 2-keto-4-pentenoate hydratase: Acav_1814.
* 2-Hydroxy-5-methyl-cis,cis-muconic semialdehyde => 2-Hydroxy-5-methyl-cis,cis-muconate. 2-Hydroxy-5-methyl-cis,cis-muconic semialdehyde + NAD+ + H2O <=> 2-Hydroxy-5-methyl-cis,cis-muconate + NADH + H+ (R05353, EC 1.2.1.85). Catalysed by aminomuconate-semialdehyde/2-hydroxymuconate-6-semialdehyde dehydrogenase: Acav_3012.
* 2-Hydroxy-5-methyl-cis,cis-muconate <=> 2-Oxo-5-methyl-cis-muconate (R05389, EC 5.3.2.6). Catalysed by 4-oxalocrotonate tautomerase: Acav_0466, Acav_3334.
* trans-3-Hydroxycinnamate => trans-2,3-Dihydroxycinnamate. trans-3-Hydroxycinnamate + Oxygen + NADH + H+ <=> trans-2,3-Dihydroxycinnamate + H2O + NAD+ (R06787, EC 1.14.13.127). Catalysed by 3-(3-hydroxy-phenyl)propionate hydroxylase: Acav_1712.
* p-Tolualdehyde => Toluate. p-Tolualdehyde + NADP+ + H2O <=> Toluate + NADPH + H+ (R05289, EC 1.2.1.28). Catalysed by benzaldehyde dehydrogenase (NAD): Acav_1926.
* 2-Methylbenzaldehyde => o-Toluate. 2-Methylbenzaldehyde + NADP+ + H2O <=> o-Toluate + NADPH + H+ (R05663, EC 1.2.1.28). Catalysed by benzaldehyde dehydrogenase (NAD): Acav_1926.
* 3-Methylbenzaldehyde => m-Methylbenzoate. 3-Methylbenzaldehyde + NADP+ + H2O <=> m-Methylbenzoate + NADPH + H+ (R05664, EC 1.2.1.28). Catalysed by benzaldehyde dehydrogenase (NAD): Acav_1926.
* Naphthalene => cis-1,2-Dihydronaphthalene-1,2-diol. Naphthalene + Oxygen + NADH + H+ <=> cis-1,2-Dihydronaphthalene-1,2-diol + NAD+ (R02968, EC 1.14.12.12). Catalysed by naphthalene 1,2-dioxygenase ferredoxin component: Acav_0198; naphthalene 1,2-dioxygenase ferredoxin reductase component: Acav_0195.
* 3,4-Dihydroxyphenylacetate => 2-Hydroxy-5-carboxymethylmuconate semialdehyde. 3,4-Dihydroxyphenylacetate + Oxygen <=> 2-Hydroxy-5-carboxymethylmuconate semialdehyde (R03303, EC 1.13.11.15). Catalysed by 3,4-dihydroxyphenylacetate 2,3-dioxygenase: Acav_3013.
* 5-Carboxymethyl-2-hydroxymuconate <=> 5-Carboxy-2-oxohept-3-enedioate (R04379, EC 5.3.3.10). Catalysed by 5-carboxymethyl-2-hydroxymuconate isomerase: Acav_3754.
* Benzaldehyde => Benzoate. Benzaldehyde + NAD+ + H2O <=> Benzoate + NADH + H+ (R01419, EC 1.2.1.28). Catalysed by benzaldehyde dehydrogenase (NAD): Acav_1926.
* 3-Methyl-cis,cis-hexadienedioate <=> 3-Methylmuconolactone (R09229, EC 5.5.1.1). Catalysed by muconate cycloisomerase: Acav_0245.
* 2-Carboxy-2,5-dihydro-5-oxofuran-2-acetate => 2-Oxo-2,3-dihydrofuran-5-acetate. 2-Carboxy-2,5-dihydro-5-oxofuran-2-acetate <=> 2-Oxo-2,3-dihydrofuran-5-acetate + CO2 (R03470, EC 4.1.1.44). Catalysed by 4-carboxymuconolactone decarboxylase: Acav_0101, Acav_1701.
* 3-Hydroxybenzaldehyde => 3-Hydroxybenzoate. 3-Hydroxybenzaldehyde + NAD+ + H2O <=> 3-Hydroxybenzoate + NADH + H+ (R07667, EC 1.2.1.28). Catalysed by benzaldehyde dehydrogenase (NAD): Acav_1926.
* epsilon-Caprolactone => 6-Hydroxyhexanoic acid. epsilon-Caprolactone + H2O <=> 6-Hydroxyhexanoic acid (R03751, EC 3.1.1.17). Catalysed by gluconolactonase: Acav_1615, Acav_2152, Acav_2607, Acav_4662.
* 2-Chloromaleylacetate => 2-Maleylacetate. 2-Chloromaleylacetate + NADH <=> 2-Maleylacetate + NAD+ + Cl- (R05355, EC 1.3.1.32). Catalysed by maleylacetate reductase: Acav_4142.
* 3-(3-Hydroxyphenyl)propanoic acid => 3-(2,3-Dihydroxyphenyl)propanoate. 3-(3-Hydroxyphenyl)propanoic acid + Oxygen + NADH + H+ <=> 3-(2,3-Dihydroxyphenyl)propanoate + H2O + NAD+ (R06786, EC 1.14.13.127). Catalysed by 3-(3-hydroxy-phenyl)propionate hydroxylase: Acav_1712.
* 1-Methylnaphthalene => cis-1,2-Dihydroxy-1,2-dihydro-8-methylnaphthalene. 1-Methylnaphthalene + Oxygen + NADH + H+ <=> cis-1,2-Dihydroxy-1,2-dihydro-8-methylnaphthalene + NAD+ (R06909, EC 1.14.12.12). Catalysed by naphthalene 1,2-dioxygenase ferredoxin component: Acav_0198; naphthalene 1,2-dioxygenase ferredoxin reductase component: Acav_0195.
* 1-Hydroxymethylnaphthalene => 1-Naphthaldehyde. 1-Hydroxymethylnaphthalene + NAD+ <=> 1-Naphthaldehyde + NADH + H+ (R06917, EC 1.1.1.1). Catalysed by S-(hydroxymethyl)glutathione dehydrogenase / alcohol dehydrogenase: Acav_2947; alcohol dehydrogenase, propanol-preferring: Acav_2019.
* (2-Naphthyl)methanol => 2-Naphthaldehyde. (2-Naphthyl)methanol + NAD+ <=> 2-Naphthaldehyde + NADH + H+ (R06927, EC 1.1.1.1). Catalysed by S-(hydroxymethyl)glutathione dehydrogenase / alcohol dehydrogenase: Acav_2947; alcohol dehydrogenase, propanol-preferring: Acav_2019.
* Nitrobenzene => Catechol. Nitrobenzene + Oxygen + NADH + H+ <=> Catechol + Nitrite + NAD+ (R07706, EC 1.14.12.23). Catalysed by naphthalene 1,2-dioxygenase ferredoxin component: Acav_0198; naphthalene 1,2-dioxygenase ferredoxin reductase component: Acav_0195.
* 2-Bromomaleylacetate => 2-Maleylacetate. 2-Bromomaleylacetate + NADH + H+ <=> 2-Maleylacetate + NAD+ + Bromide (R07781, EC 1.3.1.32). Catalysed by maleylacetate reductase: Acav_4142.
* 2,4-Dinitrotoluene => 4-Methyl-5-nitrocatechol. 2,4-Dinitrotoluene + NADH + Oxygen + H+ <=> 4-Methyl-5-nitrocatechol + NAD+ + Nitrite (R09233, EC 1.14.12.24). Catalysed by naphthalene 1,2-dioxygenase ferredoxin component: Acav_0198; naphthalene 1,2-dioxygenase ferredoxin reductase component: Acav_0195.

The pathway described above: Degradation of aromatic compounds - Paracidovorax avenae
KEGG pathway aaa01220
Class: Pathway map
